One subsystem of Path2Models BMID000000142676, a genome-scale metabolic model of Thermus oshimai JL-2: 28 reactions and 51 genes.
The model assigns no subsystems; reactions are grouped by the KEGG pathway of their KEGG reaction, so a group may be only a fragment of its pathway. Arrows are two-way because the pipeline did not curate directions.

1. Succinate:CoA ligase (ADP-forming), EC 6.2.1.4, 6.2.1.5
   ADP + phosphate + succinyl-CoA(5-) <=> CoA + succinate(2-) + ATP  (intracellular)
   Genes: sucD [Theos_0765] or sucC [Theos_0766]

2. Succinate:(acceptor) oxidoreductase, EC 1.3.5.1, 1.3.99.1
   H(+) + succinate(2-) + FAD <=> H(+) + FADH2 + fumarate(2-)  (intracellular)
   Genes: THEOS_RS08220 [Theos_1658] or sdhA [Theos_1659] or THEOS_RS08230 [Theos_1660] or sdhC [Theos_1661]

3. (S)-malate hydro-lyase (fumarate-forming), EC 4.2.1.2
   H2O + fumarate(2-) <=> (S)-malate  (intracellular)
   Genes: fumC [Theos_0784]

4. (S)-malate:NAD+ oxidoreductase, EC 1.1.1.299, 1.1.1.37, 1.1.1.38
   H(+) + NADH(2-) + oxaloacetate <=> NAD(+) + (S)-malate  (intracellular)
   Genes: THEOS_RS03780 [Theos_0764]

5. succinyl-CoA:malate CoA-transferase, EC 2.8.3.-
   succinyl-CoA(5-) + (S)-malate <=> (S)-malyl-CoA + succinate(2-)  (intracellular)
   Genes: sucD [Theos_0765] or sucC [Theos_0766]

6. (S)-3-Hydroxybutanoyl-CoA:NAD+ oxidoreductase, EC 1.1.1.157, 1.1.1.211, 1.1.1.35
   H(+) + NADH(2-) + acetoacetyl-CoA(4-) <=> (S)-3-hydroxybutanoyl-CoA(4-) + NAD(+)  (intracellular)
   Genes: THEOS_RS07605 [Theos_1531] or THEOS_RS06395 [Theos_1281]

7. (S)-3-Hydroxybutanoyl-CoA hydro-lyase, EC 4.2.1.-, 4.2.1.116, 4.2.1.17, 4.2.1.55
   H2O + crotonoyl-CoA(4-) <=> (S)-3-hydroxybutanoyl-CoA(4-)  (intracellular)
   Genes: THEOS_RS10470 [Theos_2113] or THEOS_RS08875 [Theos_1793]

8. 5-methyltetrahydrofolate:NAD+ oxidoreductase, EC 1.5.1.20
   H(+) + NADH(2-) + (6R)-5,10-methylenetetrahydrofolate <=> 5-methyltetrahydrofolate(2-) + NAD(+)  (intracellular)
   Genes: metF [Theos_1957]

9. isocitrate hydro-lyase (cis-aconitate-forming), EC 4.2.1.3
   H2O + cis-aconitate(3-) <=> isocitrate(3-)  (intracellular)
   Genes: acnA [Theos_1424]

10. Isocitrate:NADP+ oxidoreductase (decarboxylating), EC 1.1.1.42
   CO(2) + 2-oxoglutarate + NADPH <=> NADP(+) + isocitrate(3-)  (intracellular)
   Genes: icd [Theos_1703]

11. 3-oxopropanoate:NADP+ oxidoreductase (CoA-malonylating), EC 1.2.1.-, 1.2.1.18, 1.2.1.75
   H(+) + malonyl-CoA(5-) + NADPH <=> CoA + 3-oxopropanoate + NADP(+)  (intracellular)
   Genes: THEOS_RS12145 [Theos_2450]

12. 5,10-methylenetetrahydrofolate:NADP+ oxidoreductase, EC 1.5.1.5
   (6R)-5,10-methylenetetrahydrofolate + NADP(+) <=> (6R)-5,10-methenyltetrahydrofolate + NADPH  (intracellular)
   Genes: THEOS_RS07380 [Theos_1484]

13. 5,10-Methenyltetrahydrofolate 5-hydrolase (decyclizing), EC 3.5.4.9, 6.3.4.3
   H2O + (6R)-5,10-methenyltetrahydrofolate <=> H(+) + 10-formyltetrahydrofolate(2-)  (intracellular)
   Genes: THEOS_RS07380 [Theos_1484]

14. Formate:tetrahydrofolate ligase (ADP-forming), EC 3.5.4.9, 6.3.4.3
   ATP + formate + (6S)-5,6,7,8-tetrahydrofolate <=> 10-formyltetrahydrofolate(2-) + ADP + phosphate  (intracellular)
   Genes: THEOS_RS01245 [Theos_0248] or purN [Theos_0587] or purH [Theos_0942]

15. formate:NADP+ oxidoreductase, EC 1.2.1.2, 1.2.1.43
   formate + NADP(+) <=> CO(2) + NADPH  (intracellular)
   Genes: fdhF [Theos_1377]

16. 2-oxoglutarate:ferredoxin oxidoreductase (decarboxylating), EC 1.2.7.3
   2 H(+) + CO(2) + 2 reduced ferredoxin + succinyl-CoA(5-) <=> CoA + 2 oxidized ferredoxin + 2-oxoglutarate  (intracellular)
   Genes: THEOS_RS00055 [Theos_0010] or THEOS_RS00060 [Theos_0011] or lpdA [Theos_0131] or odhB [Theos_0132] or THEOS_RS00680 [Theos_0133] or lpdA [Theos_2095]

17. pyruvate:ferredoxin 2-oxidoreductase (CoA-acetylating), EC 1.2.7.-, 1.2.7.1
   H(+) + CO(2) + reduced ferredoxin + acetyl-CoA(4-) <=> CoA + oxidized ferredoxin + pyruvate  (intracellular)
   Genes: lpdA [Theos_0131] or THEOS_RS04725 [Theos_0948] or pdhA [Theos_0949] or lpdA [Theos_2095] or THEOS_RS10385 [Theos_2096] or aceE [Theos_2159] or THEOS_RS10705 [Theos_2160] or nifJ [Theos_1518]

18. ATP:pyruvate,phosphate phosphotransferase, EC 2.7.9.1
   pyruvate + ATP + phosphate <=> H(+) + diphosphate(3-) + AMP + phosphoenolpyruvate  (intracellular)
   Genes: ppdK [Theos_0160]

19. phosphate:oxaloacetate carboxy-lyase (adding phosphate;phosphoenolpyruvate-forming), EC 4.1.1.31
   H(+) + oxaloacetate + phosphate <=> CO(2) + H2O + phosphoenolpyruvate  (intracellular)
   Genes: THEOS_RS04395 [Theos_0883] or pckA [Theos_0033]

20. ATP:pyruvate,water phosphotransferase, EC 2.7.9.2
   H2O + pyruvate + ATP <=> 2 H(+) + AMP + phosphoenolpyruvate + phosphate  (intracellular)
   Genes: ppsA [Theos_0371] or pyk [Theos_0004]

21. Acetate:CoA ligase (AMP-forming), EC 6.2.1.1
   diphosphate(3-) + AMP + acetyl-CoA(4-) <=> CoA + acetate + ATP  (intracellular)
   Genes: THEOS_RS04010 [Theos_0809] or acs [Theos_1268] or THEOS_RS06335 [Theos_1269] or THEOS_RS06340 [Theos_1270]

22. citrate hydro-lyase (cis-aconitate-forming), EC 4.2.1.3, 4.2.1.4
   H2O + cis-aconitate(3-) <=> citrate  (intracellular)
   Genes: acnA [Theos_1424]

23. acetyl-CoA:oxaloacetate C-acetyltransferase [(pro-S)-carboxymethyl-forming, ADP-phosphorylating], EC 2.3.3.8, 4.1.3.6
   CoA + citrate + ATP <=> acetyl-CoA(4-) + oxaloacetate + ADP + phosphate  (intracellular)
   Genes: THEOS_RS02475 [Theos_0502]

24. Acetyl-CoA:acetyl-CoA C-acetyltransferase, EC 2.3.1.16, 2.3.1.9
   CoA + acetoacetyl-CoA(4-) <=> 2 acetyl-CoA(4-)  (intracellular)
   Genes: THEOS_RS03885 [Theos_0785]

25. Acetyl-CoA:carbon-dioxide ligase (ADP-forming), EC 6.4.1.2
   H(+) + malonyl-CoA(5-) + ADP + phosphate <=> acetyl-CoA(4-) + ATP + bicarbonate  (intracellular)
   Genes: accD [Theos_0269] or THEOS_RS01355 [Theos_0270] or accC [Theos_1487] or accB [Theos_1488]

26. (R)-Methylmalonyl-CoA CoA-carbonylmutase, EC 5.4.99.2
   succinyl-CoA(5-) <=> (R)-methylmalonyl-CoA(5-)  (intracellular)
   Genes: THEOS_RS05780 [Theos_1158] or THEOS_RS05785 [Theos_1159] or THEOS_RS06320 [Theos_1266]

27. Methylmalonyl-CoA epimerase, EC 5.1.99.1
   (R)-methylmalonyl-CoA(5-) <=> (S)-methylmalonyl-CoA(5-)  (intracellular)
   Genes: mce [Theos_1583]

28. 3-Hydroxypropionyl-CoA hydro-lyase, EC 4.2.1.116, 4.2.1.17
   H2O + acryloyl-CoA(4-) <=> 3-hydroxypropanoyl-CoA(4-)  (intracellular)
   Genes: THEOS_RS10470 [Theos_2113]

Genes: THEOS_RS04010, acs, THEOS_RS06335, THEOS_RS06340, THEOS_RS00055, THEOS_RS00060, lpdA, odhB, THEOS_RS00680, sucD, sucC, fumC, acnA, THEOS_RS03780, THEOS_RS07605, THEOS_RS06395, THEOS_RS10470, THEOS_RS08875, THEOS_RS03885, THEOS_RS05780, THEOS_RS05785, THEOS_RS06320, mce, icd, THEOS_RS04395, pckA, ppdK, ppsA, pyk, accD, THEOS_RS01355, accC, accB, THEOS_RS12145, THEOS_RS08220, sdhA, THEOS_RS08230, sdhC, metF, THEOS_RS07380, THEOS_RS01245, purN, purH, THEOS_RS04725, pdhA, THEOS_RS10385, aceE, THEOS_RS10705, nifJ, THEOS_RS02475, fdhF

Subsystem: Carbon fixation pathways in prokaryotes